One subsystem of HOT1A3_Majority_nogap_model_SEED_model (wosnat/HOT1A3-model), a genome-scale metabolic model of an organism or community that the file does not name: 9 reactions and 7 genes.
The model file names no subsystems; reactions are grouped by the subsystem or pathway that their identifiers have in BiGG, VMH, KEGG or MetaCyc, so a group may be only a fragment of its pathway.

reaction | equation | compartment | EC | gene rule | PMID
5-methyltetrahydrofolate:NADP+ oxidoreductase | NADP + 5-Methyltetrahydrofolate <=> NADPH + H+ + 5-10-Methylenetetrahydrofolate | cytosol_0 | 1.5.1.20 | ACZ81_RS17710 | -
5,10-methylenetetrahydrofolate:NADP+ oxidoreductase | NADP + 5-10-Methylenetetrahydrofolate <=> NADPH + 5-10-Methenyltetrahydrofolate | cytosol_0 | 1.5.1.5 | ACZ81_RS13385 | -
5,10-Methenyltetrahydrofolate 5-hydrolase(decyclizing) | H2O + 5-10-Methenyltetrahydrofolate <=> H+ + 10-Formyltetrahydrofolate | cytosol_0 | 3.5.4.9 | ACZ81_RS13385 | -
10-Formyltetrahydrofolate:L-methionyl-tRNA N-formyltransferase | 10-Formyltetrahydrofolate + L-Methionyl-tRNA <=> H+ + Tetrahydrofolate + N-Formylmethionyl-tRNA | cytosol_0 | 2.1.2.9 | ACZ81_RS00095 | -
rxn03005 | 2 H+ + Tetrahydrofolate + N-Formyl-GAR <=> H2O + 5-10-Methenyltetrahydrofolate + GAR | cytosol_0 | 2.1.2.2 | ACZ81_RS10825 | -
5,6,7,8-Tetrahydrofolate:NADP+ oxidoreductase | NADP + Tetrahydrofolate <=> NADPH + H+ + Dihydrofolate | cytosol_0 | 1.5.1.3 | ACZ81_RS02710 or ACZ81_RS18150 | -
Dihydrofolate:NADP+ oxidoreductase | NADP + Dihydrofolate <=> NADPH + H+ + Folate | cytosol_0 | 1.5.1.3 | ACZ81_RS02710 | -
5-methyltetrahydrofolate:NAD+ oxidoreductase | NAD + 5-Methyltetrahydrofolate <=> NADH + H+ + 5-10-Methylenetetrahydrofolate | cytosol_0 | 1.5.1.20 | ACZ81_RS17710 | -
5-Formyltetrahydrofolate cyclo-ligase (ADP-forming) | ATP + 5-Formyltetrahydrofolate => ADP + Phosphate + 5-10-Methenyltetrahydrofolate | cytosol_0 | 6.3.3.2 | ACZ81_RS14585 | -

Subsystem: One carbon pool by folate